Citrate cycle (TCA cycle) - Cutibacterium acnes 6609
KEGG pathway pcn00020
Organism: Cutibacterium acnes 6609 (Prokaryotes > Bacteria > Actinomycetota > Cutibacterium)
Derived from the reference map by orthology, which does not show that the pathway is active here.
Class: Metabolism > Carbohydrate metabolism

The citrate cycle (TCA cycle, Krebs cycle) is an important aerobic pathway for the final steps of the oxidation of carbohydrates and fatty acids. The cycle starts with acetyl-CoA, the activated form of acetate, derived from glycolysis and pyruvate oxidation for carbohydrates and from beta oxidation of fatty acids. The two-carbon acetyl group in acetyl-CoA is transferred to the four-carbon compound of oxaloacetate to form the six-carbon compound of citrate. In a series of reactions two carbons in citrate are oxidized to CO2 and the reaction pathway supplies NADH for use in the oxidative phosphorylation and other metabolic processes. The pathway also supplies important precursor metabolites including 2-oxoglutarate. At the end of the cycle the remaining four-carbon part is transformed back to oxaloacetate. According to the genome sequence data, many organisms seem to lack genes for the full cycle, but contain genes for specific segments.

## Citrate cycle (TCA cycle, Krebs cycle) (module M00009, complete in this genome)
1. Acetyl-CoA + Oxaloacetate <=> Citrate. Citrate + CoA <=> Acetyl-CoA + H2O + Oxaloacetate (R00351, EC 2.3.3.1). Catalysed by citrate synthase: TIB1ST10_07315, TIB1ST10_11580.
2. Citrate <=> Isocitrate. Citrate <=> cis-Aconitate + H2O (R01325, EC 4.2.1.3). Catalysed by aconitate hydratase: TIB1ST10_05445. Then: Isocitrate <=> cis-Aconitate + H2O (R01900, EC 4.2.1.3). Catalysed by aconitate hydratase: TIB1ST10_05445. Alternatively: Citrate <=> Isocitrate (R01324, EC 4.2.1.3). Catalysed by aconitate hydratase: TIB1ST10_05445.
3. Isocitrate => 2-Oxoglutarate. Isocitrate + NADP+ <=> Oxalosuccinate + NADPH + H+ (R01899, EC 1.1.1.42). Catalysed by isocitrate dehydrogenase: TIB1ST10_08935. Then: Oxalosuccinate <=> 2-Oxoglutarate + CO2 (R00268, EC 1.1.1.42). Catalysed by isocitrate dehydrogenase: TIB1ST10_08935. Alternatively: Isocitrate + NADP+ <=> 2-Oxoglutarate + CO2 + NADPH + H+ (R00267, EC 1.1.1.42). Catalysed by isocitrate dehydrogenase: TIB1ST10_08935.
4. 2-Oxoglutarate + Enzyme N6-(lipoyl)lysine => [Dihydrolipoyllysine-residue succinyltransferase] S-succinyldihydrolipoyllysine. 2-Oxoglutarate + Thiamin diphosphate <=> 3-Carboxy-1-hydroxypropyl-ThPP + CO2 (R00621, EC 1.2.4.2). Catalysed by multifunctional 2-oxoglutarate metabolism enzyme: kgd (TIB1ST10_06460). Then: 3-Carboxy-1-hydroxypropyl-ThPP + Enzyme N6-(lipoyl)lysine <=> [Dihydrolipoyllysine-residue succinyltransferase] S-succinyldihydrolipoyllysine + Thiamin diphosphate (R03316, EC 1.2.4.2). Catalysed by multifunctional 2-oxoglutarate metabolism enzyme: kgd. Alternatively: 2-Oxoglutarate + Enzyme N6-(lipoyl)lysine <=> [Dihydrolipoyllysine-residue succinyltransferase] S-succinyldihydrolipoyllysine + CO2 (R01700, EC 1.2.4.2). Catalysed by multifunctional 2-oxoglutarate metabolism enzyme: kgd.
5. [Dihydrolipoyllysine-residue succinyltransferase] S-succinyldihydrolipoyllysine <=> Succinyl-CoA + Enzyme N6-(dihydrolipoyl)lysine. Succinyl-CoA + Enzyme N6-(dihydrolipoyl)lysine <=> CoA + [Dihydrolipoyllysine-residue succinyltransferase] S-succinyldihydrolipoyllysine (R02570, EC 2.3.1.61). Catalysed by multifunctional 2-oxoglutarate metabolism enzyme: kgd.
6. Enzyme N6-(dihydrolipoyl)lysine <=> Enzyme N6-(lipoyl)lysine. Enzyme N6-(dihydrolipoyl)lysine + NAD+ <=> Enzyme N6-(lipoyl)lysine + NADH + H+ (R07618, EC 1.8.1.4). Catalysed by dihydrolipoyl dehydrogenase: TIB1ST10_06295.
* Alternative to steps 4-5: 2-Oxoglutarate <=> Succinyl-CoA. 2 Reduced ferredoxin + Succinyl-CoA + CO2 + 2 H+ <=> 2 Oxidized ferredoxin + 2-Oxoglutarate + CoA (R01197, EC 1.2.7.11, 1.2.7.3). Catalysed by 2-oxoglutarate/2-oxoacid ferredoxin oxidoreductase subunit alpha: TIB1ST10_09715; 2-oxoglutarate/2-oxoacid ferredoxin oxidoreductase subunit beta: TIB1ST10_09720.
7. Succinyl-CoA <=> Succinate. ATP + Succinate + CoA <=> ADP + Orthophosphate + Succinyl-CoA (R00405, EC 6.2.1.5). Catalysed by succinyl-CoA synthetase alpha subunit: TIB1ST10_09015; succinyl-CoA synthetase beta subunit: sucC (TIB1ST10_09020). Alternatively: Succinyl-CoA + Acetate <=> Acetyl-CoA + Succinate (R10343, EC 2.8.3.18). Catalysed by succinyl-CoA:acetate CoA-transferase: TIB1ST10_10435.
8. Succinate <=> Fumarate. Quinone + Succinate <=> Hydroquinone + Fumarate (R02164, EC 1.3.5.1). Catalysed by succinate dehydrogenase flavoprotein subunit: sdhA (TIB1ST10_04900), sdhA (TIB1ST10_07385); succinate dehydrogenase iron-sulfur subunit: TIB1ST10_04905, TIB1ST10_07380; succinate dehydrogenase cytochrome b subunit: TIB1ST10_04895.
9. Fumarate <=> (S)-Malate. (S)-Malate <=> Fumarate + H2O (R01082, EC 4.2.1.2). Catalysed by fumarate hydratase, class II: fumC (TIB1ST10_11675).
10. (S)-Malate <=> Oxaloacetate. (S)-Malate + NAD+ <=> Oxaloacetate + NADH + H+ (R00342, EC 1.1.1.37). Catalysed by malate dehydrogenase: TIB1ST10_08945.

## Further reactions
* Pyruvate <=> Acetyl-CoA. 2 Reduced ferredoxin + Acetyl-CoA + CO2 + 2 H+ <=> 2 Oxidized ferredoxin + Pyruvate + CoA (R01196, EC 1.2.7.11). Catalysed by 2-oxoglutarate/2-oxoacid ferredoxin oxidoreductase subunit alpha: TIB1ST10_09715; 2-oxoglutarate/2-oxoacid ferredoxin oxidoreductase subunit beta: TIB1ST10_09720.

## Modules complete in this genome
* Citrate cycle, first carbon oxidation, oxaloacetate => 2-oxoglutarate (M00010)
* Citrate cycle, second carbon oxidation, 2-oxoglutarate => oxaloacetate (M00011)
* Citrate cycle (TCA cycle, Krebs cycle) (M00009)
* Pyruvate oxidation, pyruvate => acetyl-CoA (M00307)
